Miscellaneous in Homo sapiens (part 1 of 2)
Subsystem of ecModel (SysBioChalmers/EnzymeConstrained_humanModels), a genome-scale metabolic model of Homo sapiens. It holds 385 reactions and 103 genes.

1. HMR_5127
   NH4+ => H+ + NH3  (cytosol)

2. HMR_5128
   NH4+ => H+ + NH3  (extracellular)

3. HMR_5363, EC 3.6.1.25
   H2O + triphosphate => H+ + Pi + PPi  (cytosol)

4. HMR 5409
   carbonate => H+ + HCO3-  (extracellular)

5. HMR_8617
   H2O + triphosphate => H+ + Pi + PPi  (mitochondria)

6. R Group Phosphotase 1, EC 3.1.6.8
   ATP + CoA + R Total => AMP + PPi + R Total Coenzyme A  (cytosol)

7. R Group Phosphotase 2
   ATP + CoA + R Total 2 Position => AMP + PPi + R Total 2 Coenzyme A  (cytosol)

8. R Group Phosphotase 3
   ATP + CoA + R Total 3 Position => AMP + PPi + R Total 3 Coenzyme A  (cytosol)

9. Methylsterol Monooxygenase, EC 1.14.13.72
   H+ + NADPH + 2 O2 + 14-demethyllanosterol => 2 H2O + NADP+ + 4alpha-carboxy-4beta-methyl-5alpha-cholesta-8,24-dien-3beta-ol  (endoplasmic reticulum)

10. Sterol O-Acyltransferase, EC 2.3.1.26
   cholesterol + gamma-linolenoyl-CoA => cholesterol-ester-linolen + CoA  (endoplasmic reticulum)
   Genes: SOAT1 or SOAT2 Closed in the default model.

11. Virtual ReactionPotential Definition, EC 6.2.1.3
   ATP + H2O => ADP + Pi + Adenosine-5'-Triphosphate-Energy  (cytosol) Closed in the default model.

12. Virtual ReactionPotential Definition, EC 6.2.1.3
   ATP + H2O => ADP + Pi + Adenosine-5'-Triphosphate-Energy  (mitochondria) Closed in the default model.

13. Virtual ReactionPotential Definition, EC 6.2.1.3
   NADH => NAD+ + Nadh-Redox-Potential  (endoplasmic reticulum) Closed in the default model.

14. Virtual ReactionPotential Definition, EC 6.2.1.3
   NADH => NAD+ + Nadh-Redox-Potential  (cytosol) Closed in the default model.

15. Virtual ReactionPotential Definition, EC 6.2.1.3
   NADH => NAD+ + Nadh-Redox-Potential  (mitochondria) Closed in the default model.

16. Virtual ReactionPotential Definition, EC 6.2.1.3
   NADH => NAD+ + Nadh-Redox-Potential  (peroxisome) Closed in the default model.

17. Virtual ReactionPotential Definition, EC 6.2.1.3
   NADPH => NADP+ + Nadph-Redox-Potential  (endoplasmic reticulum) Closed in the default model.

18. Virtual ReactionPotential Definition, EC 6.2.1.3
   NADPH => NADP+ + Nadph-Redox-Potential  (cytosol) Closed in the default model.

19. Virtual ReactionPotential Definition, EC 6.2.1.3
   NADPH => NADP+ + Nadph-Redox-Potential  (mitochondria) Closed in the default model.

20. Virtual ReactionPotential Definition, EC 6.2.1.3
   NADPH => NADP+ + Nadph-Redox-Potential  (peroxisome) Closed in the default model.

21. Virtual ReactionPotential Definition, EC 6.2.1.3
   FADH2 => FAD + Fadh-Redox-Potential  (cytosol) Closed in the default model.

22. Virtual ReactionPotential Definition, EC 6.2.1.3
   H+ [mitochondria] => Proton-Gradient [mitochondria] + H+ [inner mitochondria] Closed in the default model.

23. Virtual ReactionPotential Definition
   H+ [cytosol] => H+ [extracellular] + Proton-Gradient [cytosol] Closed in the default model.

24. L-Proline: (Acceptor) Oxidoreductase, EC 2.3.1.21
   proline + ubiquinol => 1-pyrroline-5-carboxylate + 5 H+ + ubiquinone  (mitochondria)
   Genes: PRODH Closed in the default model.

25. Long-Chain-Acyl Coenzyme A Dehydrogenase, EC 2.3.1.86
   gamma-linolenoyl-CoA + 4 H+ + 2 malonyl-CoA + 2 NADPH + 2 O2 => 4 CO2 + 2 CoA + dihomo-gamma-linolenoyl-CoA + 2 H2O + 2 NADP+  (endoplasmic reticulum)

26. Long-Chain-Acyl Coenzyme A Dehydrogenase, EC 2.3.1.86
   CoA + 3-Oxolaur-Cis-5-Enoyl Coenzyme A => (3Z)-dodecenoyl-CoA + acetyl-CoA  (mitochondria)
   Genes: (HADHB and ACAA2) or (ACAA1 and HADHB) Closed in the default model.

27. RE2221
   H+ + NADH + O2 + 8-Dehydrocholesterol => H2O + NAD+ + 27Alpha-Hydroxy-8-Dehydrocholesterol  (cytosol)

28. Quinine 3-Monooxygenase, EC 1.14.13.67
   H+ + NADPH + O2 + Diazepam => formaldehyde + H2O + NADP+ + Nordazepam  (cytosol)

29. RE2852C
   3 DHA + 5 H+ + 5 O2- => 3 10-peroxy-docosahexaenoate + 4 H2O  (cytosol)

30. Oxaloacetate Decarboxylase, EC 1.1.1.38, 1.1.1.40, 4.1.1.3
   H+ + OAA => CO2 + pyruvate  (cytosol)

31. (arm)
   CO2 + H2O => pmet_HMR_3955  (cytosol)
   Genes: CA12 or CA2 or CA9 or CA14 or CA6 or CA1 or NAE1 or CA3 or CA4 or CA7 or CA5B or CA5A or CA8 or CA13

32. (No1)
   6.6138e-11 prot_O43570 [extracellular] + pmet_HMR_3955 [cytosol] => H+ [cytosol] + HCO3- [cytosol]
   Genes: CA12

33. HMR_8749
   H+ + HCO3- => carbonate  (cytosol)

34. (reversible)
   carbonate => H+ + HCO3-  (cytosol)

35. (reversible) (arm)
   carbonate => pmet_HMR_5406_REV  (cytosol)
   Genes: CA12 or CA2 or CA9 or CA14 or CA6 or CA1 or NAE1 or CA3 or CA4 or CA7 or CA5B or CA5A or CA8 or CA13

36. (reversible) (No1)
   6.6138e-11 prot_O43570 [extracellular] + pmet_HMR_5406_REV [cytosol] => CO2 [cytosol] + H2O [cytosol]
   Genes: CA12

37. (reversible) (No2)
   6.6138e-11 prot_P00918 [extracellular] + pmet_HMR_5406_REV [cytosol] => CO2 [cytosol] + H2O [cytosol]
   Genes: CA2

38. (reversible) (No3)
   6.6138e-11 prot_Q16790 [extracellular] + pmet_HMR_5406_REV [cytosol] => CO2 [cytosol] + H2O [cytosol]
   Genes: CA9

39. (reversible) (No4)
   6.6138e-11 prot_Q9ULX7 [extracellular] + pmet_HMR_5406_REV [cytosol] => CO2 [cytosol] + H2O [cytosol]
   Genes: CA14

40. (reversible) (No5)
   6.6138e-11 prot_P23280 [extracellular] + pmet_HMR_5406_REV [cytosol] => CO2 [cytosol] + H2O [cytosol]
   Genes: CA6

41. (reversible) (No6)
   6.6138e-11 prot_P00915 [extracellular] + pmet_HMR_5406_REV [cytosol] => CO2 [cytosol] + H2O [cytosol]
   Genes: CA1

42. (reversible) (No7)
   6.6138e-11 prot_Q13564 [extracellular] + pmet_HMR_5406_REV [cytosol] => CO2 [cytosol] + H2O [cytosol]
   Genes: NAE1

43. (reversible) (No8)
   6.6138e-11 prot_P07451 [extracellular] + pmet_HMR_5406_REV [cytosol] => CO2 [cytosol] + H2O [cytosol]
   Genes: CA3

44. (reversible) (No9)
   6.6138e-11 prot_P22748 [extracellular] + pmet_HMR_5406_REV [cytosol] => CO2 [cytosol] + H2O [cytosol]
   Genes: CA4

45. (reversible) (No10)
   6.6138e-11 prot_P43166 [extracellular] + pmet_HMR_5406_REV [cytosol] => CO2 [cytosol] + H2O [cytosol]
   Genes: CA7

46. (reversible) (No11)
   6.6138e-11 prot_Q9Y2D0 [extracellular] + pmet_HMR_5406_REV [cytosol] => CO2 [cytosol] + H2O [cytosol]
   Genes: CA5B

47. (reversible) (No12)
   6.6138e-11 prot_P35218 [extracellular] + pmet_HMR_5406_REV [cytosol] => CO2 [cytosol] + H2O [cytosol]
   Genes: CA5A

48. (reversible) (No13)
   6.6138e-11 prot_P35219 [extracellular] + pmet_HMR_5406_REV [cytosol] => CO2 [cytosol] + H2O [cytosol]
   Genes: CA8

49. (reversible) (No14)
   6.6138e-11 prot_Q8N1Q1 [extracellular] + pmet_HMR_5406_REV [cytosol] => CO2 [cytosol] + H2O [cytosol]
   Genes: CA13

50. (No2)
   6.6138e-11 prot_P00918 [extracellular] + pmet_HMR_3955 [cytosol] => H+ [cytosol] + HCO3- [cytosol]
   Genes: CA2

51. (No3)
   6.6138e-11 prot_Q16790 [extracellular] + pmet_HMR_3955 [cytosol] => H+ [cytosol] + HCO3- [cytosol]
   Genes: CA9

52. (No4)
   6.6138e-11 prot_Q9ULX7 [extracellular] + pmet_HMR_3955 [cytosol] => H+ [cytosol] + HCO3- [cytosol]
   Genes: CA14

53. (No5)
   6.6138e-11 prot_P23280 [extracellular] + pmet_HMR_3955 [cytosol] => H+ [cytosol] + HCO3- [cytosol]
   Genes: CA6

54. (No6)
   6.6138e-11 prot_P00915 [extracellular] + pmet_HMR_3955 [cytosol] => H+ [cytosol] + HCO3- [cytosol]
   Genes: CA1

55. (No7)
   6.6138e-11 prot_Q13564 [extracellular] + pmet_HMR_3955 [cytosol] => H+ [cytosol] + HCO3- [cytosol]
   Genes: NAE1

56. (No8)
   6.6138e-11 prot_P07451 [extracellular] + pmet_HMR_3955 [cytosol] => H+ [cytosol] + HCO3- [cytosol]
   Genes: CA3

57. (No9)
   6.6138e-11 prot_P22748 [extracellular] + pmet_HMR_3955 [cytosol] => H+ [cytosol] + HCO3- [cytosol]
   Genes: CA4

58. (No10)
   6.6138e-11 prot_P43166 [extracellular] + pmet_HMR_3955 [cytosol] => H+ [cytosol] + HCO3- [cytosol]
   Genes: CA7

59. (No11)
   6.6138e-11 prot_Q9Y2D0 [extracellular] + pmet_HMR_3955 [cytosol] => H+ [cytosol] + HCO3- [cytosol]
   Genes: CA5B

60. (No12)
   6.6138e-11 prot_P35218 [extracellular] + pmet_HMR_3955 [cytosol] => H+ [cytosol] + HCO3- [cytosol]
   Genes: CA5A

61. (No13)
   6.6138e-11 prot_P35219 [extracellular] + pmet_HMR_3955 [cytosol] => H+ [cytosol] + HCO3- [cytosol]
   Genes: CA8

62. (No14)
   6.6138e-11 prot_Q8N1Q1 [extracellular] + pmet_HMR_3955 [cytosol] => H+ [cytosol] + HCO3- [cytosol]
   Genes: CA13

63. (arm)
   2 H2O2 => pmet_HMR_3984  (peroxisome)
   Genes: CAT or ABTB2

64. (No1)
   2.5602e-09 prot_P04040 [extracellular] + pmet_HMR_3984 [peroxisome] => 2 H2O [peroxisome] + O2 [peroxisome]
   Genes: CAT

65. (No2)
   pmet_HMR_3984 [peroxisome] + 2.5602e-09 prot_Q8N961 [extracellular] => 2 H2O [peroxisome] + O2 [peroxisome]
   Genes: ABTB2

66. (arm)
   H2O2 + methanol => pmet_HMR_4201  (cytosol)
   Genes: PRDX6 or EPX or CAT or PXDN or PXDNL or LPO

67. (No1)
   2.9026e-07 prot_P30041 [extracellular] + pmet_HMR_4201 [cytosol] => formaldehyde [cytosol] + 2 H2O [cytosol]
   Genes: PRDX6

68. (No2)
   4.5314e-05 prot_P11678 [extracellular] + pmet_HMR_4201 [cytosol] => formaldehyde [cytosol] + 2 H2O [cytosol]
   Genes: EPX

69. (No3)
   1.2801e-09 prot_P04040 [extracellular] + pmet_HMR_4201 [cytosol] => formaldehyde [cytosol] + 2 H2O [cytosol]
   Genes: CAT

70. (No4)
   4.5314e-05 prot_Q92626 [extracellular] + pmet_HMR_4201 [cytosol] => formaldehyde [cytosol] + 2 H2O [cytosol]
   Genes: PXDN

71. (No5)
   4.5314e-05 prot_A1KZ92 [extracellular] + pmet_HMR_4201 [cytosol] => formaldehyde [cytosol] + 2 H2O [cytosol]
   Genes: PXDNL

72. (No6)
   4.5314e-05 prot_P22079 [extracellular] + pmet_HMR_4201 [cytosol] => formaldehyde [cytosol] + 2 H2O [cytosol]
   Genes: LPO

73. (arm)
   methanol + NAD+ => pmet_HMR_4202  (cytosol)
   Genes: ADHFE1 or ADH6 or PTGR3 or ADH1A or ADH7 or ADH1B or ADH5 or ADH4 or ADH1C

74. (No1)
   0.0064977 prot_Q8IWW8 [extracellular] + pmet_HMR_4202 [cytosol] => formaldehyde [cytosol] + H+ [cytosol] + NADH [cytosol]
   Genes: ADHFE1

75. (No2)
   0.00038742 prot_P28332 [extracellular] + pmet_HMR_4202 [cytosol] => formaldehyde [cytosol] + H+ [cytosol] + NADH [cytosol]
   Genes: ADH6

76. (No3)
   0.00057249 prot_Q8N4Q0 [extracellular] + pmet_HMR_4202 [cytosol] => formaldehyde [cytosol] + H+ [cytosol] + NADH [cytosol]
   Genes: PTGR3

77. (No4)
   0.00038742 prot_P07327 [extracellular] + pmet_HMR_4202 [cytosol] => formaldehyde [cytosol] + H+ [cytosol] + NADH [cytosol]
   Genes: ADH1A

78. (No5)
   0.00038742 prot_P40394 [extracellular] + pmet_HMR_4202 [cytosol] => formaldehyde [cytosol] + H+ [cytosol] + NADH [cytosol]
   Genes: ADH7

79. (No6)
   0.00038742 prot_P00325 [extracellular] + pmet_HMR_4202 [cytosol] => formaldehyde [cytosol] + H+ [cytosol] + NADH [cytosol]
   Genes: ADH1B

80. (No7)
   1.5288e-07 prot_P11766 [extracellular] + pmet_HMR_4202 [cytosol] => formaldehyde [cytosol] + H+ [cytosol] + NADH [cytosol]
   Genes: ADH5

81. (No8)
   0.00038742 prot_P08319 [extracellular] + pmet_HMR_4202 [cytosol] => formaldehyde [cytosol] + H+ [cytosol] + NADH [cytosol]
   Genes: ADH4

82. (No9)
   0.00038742 prot_P00326 [extracellular] + pmet_HMR_4202 [cytosol] => formaldehyde [cytosol] + H+ [cytosol] + NADH [cytosol]
   Genes: ADH1C

83. (arm)
   CO2 + H2O => pmet_HMR_5406  (cytosol)
   Genes: CA12 or CA2 or CA9 or CA14 or CA6 or CA1 or NAE1 or CA3 or CA4 or CA7 or CA5B or CA5A or CA8 or CA13

84. (No1)
   6.6138e-11 prot_O43570 [extracellular] + pmet_HMR_5406 [cytosol] => carbonate [cytosol]
   Genes: CA12

85. (No2)
   6.6138e-11 prot_P00918 [extracellular] + pmet_HMR_5406 [cytosol] => carbonate [cytosol]
   Genes: CA2

86. (No3)
   6.6138e-11 prot_Q16790 [extracellular] + pmet_HMR_5406 [cytosol] => carbonate [cytosol]
   Genes: CA9

87. (No4)
   6.6138e-11 prot_Q9ULX7 [extracellular] + pmet_HMR_5406 [cytosol] => carbonate [cytosol]
   Genes: CA14

88. (No5)
   6.6138e-11 prot_P23280 [extracellular] + pmet_HMR_5406 [cytosol] => carbonate [cytosol]
   Genes: CA6

89. (No6)
   6.6138e-11 prot_P00915 [extracellular] + pmet_HMR_5406 [cytosol] => carbonate [cytosol]
   Genes: CA1

90. (No7)
   6.6138e-11 prot_Q13564 [extracellular] + pmet_HMR_5406 [cytosol] => carbonate [cytosol]
   Genes: NAE1

91. (No8)
   6.6138e-11 prot_P07451 [extracellular] + pmet_HMR_5406 [cytosol] => carbonate [cytosol]
   Genes: CA3

92. (No9)
   6.6138e-11 prot_P22748 [extracellular] + pmet_HMR_5406 [cytosol] => carbonate [cytosol]
   Genes: CA4

93. (No10)
   6.6138e-11 prot_P43166 [extracellular] + pmet_HMR_5406 [cytosol] => carbonate [cytosol]
   Genes: CA7

94. (No11)
   6.6138e-11 prot_Q9Y2D0 [extracellular] + pmet_HMR_5406 [cytosol] => carbonate [cytosol]
   Genes: CA5B

95. (No12)
   6.6138e-11 prot_P35218 [extracellular] + pmet_HMR_5406 [cytosol] => carbonate [cytosol]
   Genes: CA5A

96. (No13)
   6.6138e-11 prot_P35219 [extracellular] + pmet_HMR_5406 [cytosol] => carbonate [cytosol]
   Genes: CA8

97. (No14)
   6.6138e-11 prot_Q8N1Q1 [extracellular] + pmet_HMR_5406 [cytosol] => carbonate [cytosol]
   Genes: CA13

98. (arm)
   H2O + PPi => pmet_HMR_7794  (nucleus)
   Genes: LHPP or PPA2 or PRUNE1 or PPA1

99. (No1)
   4.9759e-06 prot_Q9H008 [extracellular] + pmet_HMR_7794 [nucleus] => H+ [nucleus] + 2 Pi [nucleus]
   Genes: LHPP

100. (No2)
   4.9759e-06 prot_Q9H2U2 [extracellular] + pmet_HMR_7794 [nucleus] => H+ [nucleus] + 2 Pi [nucleus]
   Genes: PPA2

101. (No3)
   4.9759e-06 prot_Q86TP1 [extracellular] + pmet_HMR_7794 [nucleus] => H+ [nucleus] + 2 Pi [nucleus]
   Genes: PRUNE1

102. (No4)
   4.9759e-06 prot_Q15181 [extracellular] + pmet_HMR_7794 [nucleus] => H+ [nucleus] + 2 Pi [nucleus]
   Genes: PPA1

103. (arm)
   CO2 + H2O => pmet_HMR_8751  (mitochondria)
   Genes: CA5B or CA5A

104. (No1)
   6.6138e-11 prot_Q9Y2D0 [extracellular] + pmet_HMR_8751 [mitochondria] => carbonate [mitochondria]
   Genes: CA5B

105. (reversible)
   carbonate => H+ + HCO3-  (mitochondria)

106. HMR_8750
   H+ + HCO3- => carbonate  (mitochondria)

107. (reversible) (arm)
   carbonate => pmet_HMR_8751_REV  (mitochondria)
   Genes: CA5B or CA5A

108. (reversible) (No1)
   6.6138e-11 prot_Q9Y2D0 [extracellular] + pmet_HMR_8751_REV [mitochondria] => CO2 [mitochondria] + H2O [mitochondria]
   Genes: CA5B

109. (reversible) (No2)
   6.6138e-11 prot_P35218 [extracellular] + pmet_HMR_8751_REV [mitochondria] => CO2 [mitochondria] + H2O [mitochondria]
   Genes: CA5A

110. (No2)
   6.6138e-11 prot_P35218 [extracellular] + pmet_HMR_8751 [mitochondria] => carbonate [mitochondria]
   Genes: CA5A

111. (arm)
   H2O2 + methanol => pmet_HMR_8752  (lysosome)
   Genes: MPO or TPO or PRDX6 or EPX or LPO or ENSG00000277603

112. (No1)
   8.6806e-07 prot_P05164 [extracellular] + pmet_HMR_8752 [lysosome] => formaldehyde [lysosome] + 2 H2O [lysosome]
   Genes: MPO

113. (No2)
   8.0283e-06 prot_P07202 [extracellular] + pmet_HMR_8752 [lysosome] => formaldehyde [lysosome] + 2 H2O [lysosome]
   Genes: TPO

114. (No3)
   2.9026e-07 prot_P30041 [extracellular] + pmet_HMR_8752 [lysosome] => formaldehyde [lysosome] + 2 H2O [lysosome]
   Genes: PRDX6

115. (No4)
   4.5314e-05 prot_P11678 [extracellular] + pmet_HMR_8752 [lysosome] => formaldehyde [lysosome] + 2 H2O [lysosome]
   Genes: EPX

116. (No5)
   4.5314e-05 prot_P22079 [extracellular] + pmet_HMR_8752 [lysosome] => formaldehyde [lysosome] + 2 H2O [lysosome]
   Genes: LPO

117. Thioredoxin (Ubiquinone 10) Reductase (NADPH) (No1)
   H+ [cytosol] + NADPH [cytosol] + ubiquinone [cytosol] + 8.3417e-06 prot_Q16881 [extracellular] => NADP+ [cytosol] + ubiquinol [cytosol]
   Genes: TXNRD1

118. Thioredoxin (Ubiquinone 10) Reductase (NADH) (No1)
   H+ [cytosol] + NADH [cytosol] + ubiquinone [cytosol] + 0.0013889 prot_Q16881 [extracellular] => NAD+ [cytosol] + ubiquinol [cytosol]
   Genes: TXNRD1

119. Sterol O-Acyltransferase (arm)
   cholesterol + (2E)-hexadecenoyl-CoA => pmet_r1165  (endoplasmic reticulum)
   Genes: SOAT1 or SOAT2

120. Sterol O-Acyltransferase (No1)
   2.69e-08 prot_P35610 [extracellular] + pmet_r1165 [endoplasmic reticulum] => cholesterol-ester-palmn [endoplasmic reticulum] + CoA [endoplasmic reticulum]
   Genes: SOAT1

121. Sterol O-Acyltransferase (No2)
   2.69e-08 prot_O75908 [extracellular] + pmet_r1165 [endoplasmic reticulum] => cholesterol-ester-palmn [endoplasmic reticulum] + CoA [endoplasmic reticulum]
   Genes: SOAT2

122. Glycerol-3-Phosphate 1-O-Acyltransferase (arm)
   sn-glycerol-3-phosphate + (2E)-hexadecenoyl-CoA => pmet_r1186  (cytosol)
   Genes: GPAT3 or GPAT4

123. Glycerol-3-Phosphate 1-O-Acyltransferase (No1)
   0.0030259 prot_Q53EU6 [extracellular] + pmet_r1186 [cytosol] => 1-acylglycerol-3P-palmn [cytosol] + CoA [cytosol]
   Genes: GPAT3

124. Glycerol-3-Phosphate 1-O-Acyltransferase (No2)
   0.0030259 prot_Q86UL3 [extracellular] + pmet_r1186 [cytosol] => 1-acylglycerol-3P-palmn [cytosol] + CoA [cytosol]
   Genes: GPAT4

125. D-Galactosyl-N-Acetyl-D-Galactosaminyl- (N-Acetylneuraminyl)-D- Galactosyl-D-Glucosylceramide Galactohydrolase (No1)
   H2O + GM1 + 1.9069e-06 prot_P16278 => galactose + GM2  (extracellular)
   Genes: GLB1

126. Acyl-CoA Oxidase (arm)
   butyryl-CoA + ubiquinone => pmet_r1446  (mitochondria)
   Genes: ACOX3 or ACOX1

127. Acyl-CoA Oxidase (No1)
   0.0012346 prot_O15254 [extracellular] + pmet_r1446 [mitochondria] => crotonyl-CoA [mitochondria] + ubiquinol [mitochondria]
   Genes: ACOX3

128. Acyl-CoA Oxidase (No2)
   0.0012346 prot_Q15067 [extracellular] + pmet_r1446 [mitochondria] => crotonyl-CoA [mitochondria] + ubiquinol [mitochondria]
   Genes: ACOX1

129. Peroxidase (arm)
   3 H2O2 + 2 Cyanosulfurous Acid Anion => pmet_RE1050C  (cytosol)
   Genes: TPO or PRDX6 or ENSG00000277603

130. Peroxidase (No1)
   8.0283e-06 prot_P07202 [extracellular] + pmet_RE1050C [cytosol] => 6 H+ [cytosol] + 2 H2O [cytosol] + 2 sulfite [cytosol] + 2 Cyanate [cytosol]
   Genes: TPO

131. Peroxidase (No2)
   8.7078e-07 prot_P30041 [extracellular] + pmet_RE1050C [cytosol] => 6 H+ [cytosol] + 2 H2O [cytosol] + 2 sulfite [cytosol] + 2 Cyanate [cytosol]
   Genes: PRDX6

132. Peroxidase (No1)
   3 H2O2 + 2 Cyanosulfurous Acid Anion + 0.00013594 prot_P22079 => 6 H+ + 2 H2O + 2 sulfite + 2 Cyanate  (extracellular)
   Genes: LPO

133. Peroxidase (arm)
   3 H2O2 + 2 Cyanosulfurous Acid Anion => pmet_RE1050L  (lysosome)
   Genes: MPO or PRDX6

134. Peroxidase (No1)
   2.6042e-06 prot_P05164 [extracellular] + pmet_RE1050L [lysosome] => 6 H+ [lysosome] + 2 H2O [lysosome] + 2 sulfite [lysosome] + 2 Cyanate [lysosome]
   Genes: MPO

135. Peroxidase (No2)
   8.7078e-07 prot_P30041 [extracellular] + pmet_RE1050L [lysosome] => 6 H+ [lysosome] + 2 H2O [lysosome] + 2 sulfite [lysosome] + 2 Cyanate [lysosome]
   Genes: PRDX6

136. Peroxidase (No1)
   3 H2O2 [nucleus] + 2 Cyanosulfurous Acid Anion [nucleus] + 2.6042e-06 prot_P05164 [extracellular] => 6 H+ [nucleus] + 2 H2O [nucleus] + 2 sulfite [nucleus] + 2 Cyanate [nucleus]
   Genes: MPO

137. Steroid 21-Monooxygenase (No1)
   H+ [endoplasmic reticulum] + NADH [endoplasmic reticulum] + O2 [endoplasmic reticulum] + allopregnanolone [endoplasmic reticulum] + 6.9444e-05 prot_P08686 [extracellular] => H2O [endoplasmic reticulum] + NAD+ [endoplasmic reticulum] + 21-hydroxyallopregnanolone [endoplasmic reticulum]
   Genes: ENSG00000198457

138. RE2221M (No1)
   H+ [mitochondria] + NADH [mitochondria] + O2 [mitochondria] + 8-Dehydrocholesterol [mitochondria] + 0.0038052 prot_Q02318 [extracellular] => H2O [mitochondria] + NAD+ [mitochondria] + 27Alpha-Hydroxy-8-Dehydrocholesterol [mitochondria]
   Genes: CYP27A1

139. Glucuronosyltransferase (arm)
   UDP-glucuronate + 3-carboxy-alpha-chromanol => pmet_RE2404R  (endoplasmic reticulum)
   Genes: UGT2B10 or UGT2B28 or UGT2B4 or UGT1A6 or UGT2B7 or UGT2B15 or UGT2B17 or UGT2B11 or UGT1A5 or UGT1A9 or UGT1A1 or UGT1A10 or UGT1A3 or UGT1A7 or UGT1A4 or ENSG00000275190 or ENSG00000277132

140. Glucuronosyltransferase (No1)
   1.9399e-07 prot_P36537 [extracellular] + pmet_RE2404R [endoplasmic reticulum] => UDP [endoplasmic reticulum] + alpha-CEHC-glucuronide [endoplasmic reticulum]
   Genes: UGT2B10

141. Glucuronosyltransferase (No2)
   1.9399e-07 prot_Q9BY64 [extracellular] + pmet_RE2404R [endoplasmic reticulum] => UDP [endoplasmic reticulum] + alpha-CEHC-glucuronide [endoplasmic reticulum]
   Genes: UGT2B28

142. Glucuronosyltransferase (No3)
   1.9399e-07 prot_P06133 [extracellular] + pmet_RE2404R [endoplasmic reticulum] => UDP [endoplasmic reticulum] + alpha-CEHC-glucuronide [endoplasmic reticulum]
   Genes: UGT2B4

143. Glucuronosyltransferase (No4)
   1.9399e-07 prot_P19224 [extracellular] + pmet_RE2404R [endoplasmic reticulum] => UDP [endoplasmic reticulum] + alpha-CEHC-glucuronide [endoplasmic reticulum]
   Genes: UGT1A6

144. Glucuronosyltransferase (No5)
   1.9399e-07 prot_P16662 [extracellular] + pmet_RE2404R [endoplasmic reticulum] => UDP [endoplasmic reticulum] + alpha-CEHC-glucuronide [endoplasmic reticulum]
   Genes: UGT2B7

145. Glucuronosyltransferase (No6)
   1.9399e-07 prot_P54855 [extracellular] + pmet_RE2404R [endoplasmic reticulum] => UDP [endoplasmic reticulum] + alpha-CEHC-glucuronide [endoplasmic reticulum]
   Genes: UGT2B15

146. Glucuronosyltransferase (No7)
   1.9399e-07 prot_O75795 [extracellular] + pmet_RE2404R [endoplasmic reticulum] => UDP [endoplasmic reticulum] + alpha-CEHC-glucuronide [endoplasmic reticulum]
   Genes: UGT2B17

147. Glucuronosyltransferase (No8)
   1.9399e-07 prot_O75310 [extracellular] + pmet_RE2404R [endoplasmic reticulum] => UDP [endoplasmic reticulum] + alpha-CEHC-glucuronide [endoplasmic reticulum]
   Genes: UGT2B11

148. Glucuronosyltransferase (No9)
   1.9399e-07 prot_P35504 [extracellular] + pmet_RE2404R [endoplasmic reticulum] => UDP [endoplasmic reticulum] + alpha-CEHC-glucuronide [endoplasmic reticulum]
   Genes: UGT1A5

149. Glucuronosyltransferase (No10)
   1.9399e-07 prot_O60656 [extracellular] + pmet_RE2404R [endoplasmic reticulum] => UDP [endoplasmic reticulum] + alpha-CEHC-glucuronide [endoplasmic reticulum]
   Genes: UGT1A9

150. Glucuronosyltransferase (No11)
   1.9399e-07 prot_P22309 [extracellular] + pmet_RE2404R [endoplasmic reticulum] => UDP [endoplasmic reticulum] + alpha-CEHC-glucuronide [endoplasmic reticulum]
   Genes: UGT1A1

151. Glucuronosyltransferase (No12)
   1.9399e-07 prot_Q9HAW8 [extracellular] + pmet_RE2404R [endoplasmic reticulum] => UDP [endoplasmic reticulum] + alpha-CEHC-glucuronide [endoplasmic reticulum]
   Genes: UGT1A10

152. Glucuronosyltransferase (No13)
   1.9399e-07 prot_P35503 [extracellular] + pmet_RE2404R [endoplasmic reticulum] => UDP [endoplasmic reticulum] + alpha-CEHC-glucuronide [endoplasmic reticulum]
   Genes: UGT1A3

153. Glucuronosyltransferase (No14)
   1.9399e-07 prot_Q9HAW7 [extracellular] + pmet_RE2404R [endoplasmic reticulum] => UDP [endoplasmic reticulum] + alpha-CEHC-glucuronide [endoplasmic reticulum]
   Genes: UGT1A7

154. Glucuronosyltransferase (No15)
   1.9399e-07 prot_P22310 [extracellular] + pmet_RE2404R [endoplasmic reticulum] => UDP [endoplasmic reticulum] + alpha-CEHC-glucuronide [endoplasmic reticulum]
   Genes: UGT1A4

155. Glucuronosyltransferase (arm)
   UDP-glucuronate + gamma-carboxyethyl-hydroxychroman => pmet_RE2405R  (endoplasmic reticulum)
   Genes: UGT2B10 or UGT2B28 or UGT2B4 or UGT1A6 or UGT2B7 or UGT2B15 or UGT2B17 or UGT2B11 or UGT1A5 or UGT1A9 or UGT1A1 or UGT1A10 or UGT1A3 or UGT1A7 or UGT1A4 or ENSG00000275190 or ENSG00000277132

156. Glucuronosyltransferase (No1)
   1.9399e-07 prot_P36537 [extracellular] + pmet_RE2405R [endoplasmic reticulum] => UDP [endoplasmic reticulum] + gamma-CEHC-glucuronide [endoplasmic reticulum]
   Genes: UGT2B10

157. Glucuronosyltransferase (No2)
   1.9399e-07 prot_Q9BY64 [extracellular] + pmet_RE2405R [endoplasmic reticulum] => UDP [endoplasmic reticulum] + gamma-CEHC-glucuronide [endoplasmic reticulum]
   Genes: UGT2B28

158. Glucuronosyltransferase (No3)
   1.9399e-07 prot_P06133 [extracellular] + pmet_RE2405R [endoplasmic reticulum] => UDP [endoplasmic reticulum] + gamma-CEHC-glucuronide [endoplasmic reticulum]
   Genes: UGT2B4

159. Glucuronosyltransferase (No4)
   1.9399e-07 prot_P19224 [extracellular] + pmet_RE2405R [endoplasmic reticulum] => UDP [endoplasmic reticulum] + gamma-CEHC-glucuronide [endoplasmic reticulum]
   Genes: UGT1A6

160. Glucuronosyltransferase (No5)
   1.9399e-07 prot_P16662 [extracellular] + pmet_RE2405R [endoplasmic reticulum] => UDP [endoplasmic reticulum] + gamma-CEHC-glucuronide [endoplasmic reticulum]
   Genes: UGT2B7

161. Glucuronosyltransferase (No6)
   1.9399e-07 prot_P54855 [extracellular] + pmet_RE2405R [endoplasmic reticulum] => UDP [endoplasmic reticulum] + gamma-CEHC-glucuronide [endoplasmic reticulum]
   Genes: UGT2B15

162. Glucuronosyltransferase (No7)
   1.9399e-07 prot_O75795 [extracellular] + pmet_RE2405R [endoplasmic reticulum] => UDP [endoplasmic reticulum] + gamma-CEHC-glucuronide [endoplasmic reticulum]
   Genes: UGT2B17

163. Glucuronosyltransferase (No8)
   1.9399e-07 prot_O75310 [extracellular] + pmet_RE2405R [endoplasmic reticulum] => UDP [endoplasmic reticulum] + gamma-CEHC-glucuronide [endoplasmic reticulum]
   Genes: UGT2B11

164. Glucuronosyltransferase (No9)
   1.9399e-07 prot_P35504 [extracellular] + pmet_RE2405R [endoplasmic reticulum] => UDP [endoplasmic reticulum] + gamma-CEHC-glucuronide [endoplasmic reticulum]
   Genes: UGT1A5

165. Glucuronosyltransferase (No10)
   1.9399e-07 prot_O60656 [extracellular] + pmet_RE2405R [endoplasmic reticulum] => UDP [endoplasmic reticulum] + gamma-CEHC-glucuronide [endoplasmic reticulum]
   Genes: UGT1A9

166. Glucuronosyltransferase (No11)
   1.9399e-07 prot_P22309 [extracellular] + pmet_RE2405R [endoplasmic reticulum] => UDP [endoplasmic reticulum] + gamma-CEHC-glucuronide [endoplasmic reticulum]
   Genes: UGT1A1

167. Glucuronosyltransferase (No12)
   1.9399e-07 prot_Q9HAW8 [extracellular] + pmet_RE2405R [endoplasmic reticulum] => UDP [endoplasmic reticulum] + gamma-CEHC-glucuronide [endoplasmic reticulum]
   Genes: UGT1A10

168. Glucuronosyltransferase (No13)
   1.9399e-07 prot_P35503 [extracellular] + pmet_RE2405R [endoplasmic reticulum] => UDP [endoplasmic reticulum] + gamma-CEHC-glucuronide [endoplasmic reticulum]
   Genes: UGT1A3

169. Glucuronosyltransferase (No14)
   1.9399e-07 prot_Q9HAW7 [extracellular] + pmet_RE2405R [endoplasmic reticulum] => UDP [endoplasmic reticulum] + gamma-CEHC-glucuronide [endoplasmic reticulum]
   Genes: UGT1A7

170. Glucuronosyltransferase (No15)
   1.9399e-07 prot_P22310 [extracellular] + pmet_RE2405R [endoplasmic reticulum] => UDP [endoplasmic reticulum] + gamma-CEHC-glucuronide [endoplasmic reticulum]
   Genes: UGT1A4

171. Quinine 3-Monooxygenase (No1)
   H+ [endoplasmic reticulum] + NADPH [endoplasmic reticulum] + O2 [endoplasmic reticulum] + Diazepam [endoplasmic reticulum] + 2.1786e-05 prot_P08684 [extracellular] => H2O [endoplasmic reticulum] + NADP+ [endoplasmic reticulum] + formaldehyde [endoplasmic reticulum] + Nordazepam [endoplasmic reticulum]
   Genes: CYP3A4

172. Glucuronosyltransferase (No1)
   UDP-glucuronate [cytosol] + 2-Hydroxyamino-3,8-Dimethylimidazo[4,5-F]Quinoxaline [cytosol] + 1.9399e-07 prot_P22309 [extracellular] => H+ [cytosol] + UDP [cytosol] + 2-Hydroxyamino-Meiqx-N2-(Beta-1-Glucosiduronyl)-2-Hydroxyamino-3,8-Dimethylimidazo[4,5-F]Quinoxaline [cytosol]
   Genes: UGT1A1

173. Glucuronosyltransferase (arm)
   UDP-glucuronate + 2-Hydroxyamino-3,8-Dimethylimidazo[4,5-F]Quinoxaline => pmet_RE2622R  (endoplasmic reticulum)
   Genes: UGT2B10 or UGT2B28 or UGT2B4 or UGT1A6 or UGT2B7 or UGT2B15 or UGT2B17 or UGT2B11 or UGT1A5 or UGT1A9 or UGT1A1 or UGT1A10 or UGT1A3 or UGT1A7 or UGT1A4 or ENSG00000275190 or ENSG00000277132

174. Glucuronosyltransferase (No1)
   1.9399e-07 prot_P36537 [extracellular] + pmet_RE2622R [endoplasmic reticulum] => H+ [endoplasmic reticulum] + UDP [endoplasmic reticulum] + 2-Hydroxyamino-Meiqx-N2-(Beta-1-Glucosiduronyl)-2-Hydroxyamino-3,8-Dimethylimidazo[4,5-F]Quinoxaline [endoplasmic reticulum]
   Genes: UGT2B10

175. Glucuronosyltransferase (No2)
   1.9399e-07 prot_Q9BY64 [extracellular] + pmet_RE2622R [endoplasmic reticulum] => H+ [endoplasmic reticulum] + UDP [endoplasmic reticulum] + 2-Hydroxyamino-Meiqx-N2-(Beta-1-Glucosiduronyl)-2-Hydroxyamino-3,8-Dimethylimidazo[4,5-F]Quinoxaline [endoplasmic reticulum]
   Genes: UGT2B28

176. Glucuronosyltransferase (No3)
   1.9399e-07 prot_P06133 [extracellular] + pmet_RE2622R [endoplasmic reticulum] => H+ [endoplasmic reticulum] + UDP [endoplasmic reticulum] + 2-Hydroxyamino-Meiqx-N2-(Beta-1-Glucosiduronyl)-2-Hydroxyamino-3,8-Dimethylimidazo[4,5-F]Quinoxaline [endoplasmic reticulum]
   Genes: UGT2B4

177. Glucuronosyltransferase (No4)
   1.9399e-07 prot_P19224 [extracellular] + pmet_RE2622R [endoplasmic reticulum] => H+ [endoplasmic reticulum] + UDP [endoplasmic reticulum] + 2-Hydroxyamino-Meiqx-N2-(Beta-1-Glucosiduronyl)-2-Hydroxyamino-3,8-Dimethylimidazo[4,5-F]Quinoxaline [endoplasmic reticulum]
   Genes: UGT1A6

178. Glucuronosyltransferase (No5)
   1.9399e-07 prot_P16662 [extracellular] + pmet_RE2622R [endoplasmic reticulum] => H+ [endoplasmic reticulum] + UDP [endoplasmic reticulum] + 2-Hydroxyamino-Meiqx-N2-(Beta-1-Glucosiduronyl)-2-Hydroxyamino-3,8-Dimethylimidazo[4,5-F]Quinoxaline [endoplasmic reticulum]
   Genes: UGT2B7

179. Glucuronosyltransferase (No6)
   1.9399e-07 prot_P54855 [extracellular] + pmet_RE2622R [endoplasmic reticulum] => H+ [endoplasmic reticulum] + UDP [endoplasmic reticulum] + 2-Hydroxyamino-Meiqx-N2-(Beta-1-Glucosiduronyl)-2-Hydroxyamino-3,8-Dimethylimidazo[4,5-F]Quinoxaline [endoplasmic reticulum]
   Genes: UGT2B15

180. Glucuronosyltransferase (No7)
   1.9399e-07 prot_O75795 [extracellular] + pmet_RE2622R [endoplasmic reticulum] => H+ [endoplasmic reticulum] + UDP [endoplasmic reticulum] + 2-Hydroxyamino-Meiqx-N2-(Beta-1-Glucosiduronyl)-2-Hydroxyamino-3,8-Dimethylimidazo[4,5-F]Quinoxaline [endoplasmic reticulum]
   Genes: UGT2B17

181. Glucuronosyltransferase (No8)
   1.9399e-07 prot_O75310 [extracellular] + pmet_RE2622R [endoplasmic reticulum] => H+ [endoplasmic reticulum] + UDP [endoplasmic reticulum] + 2-Hydroxyamino-Meiqx-N2-(Beta-1-Glucosiduronyl)-2-Hydroxyamino-3,8-Dimethylimidazo[4,5-F]Quinoxaline [endoplasmic reticulum]
   Genes: UGT2B11

182. Glucuronosyltransferase (No9)
   1.9399e-07 prot_P35504 [extracellular] + pmet_RE2622R [endoplasmic reticulum] => H+ [endoplasmic reticulum] + UDP [endoplasmic reticulum] + 2-Hydroxyamino-Meiqx-N2-(Beta-1-Glucosiduronyl)-2-Hydroxyamino-3,8-Dimethylimidazo[4,5-F]Quinoxaline [endoplasmic reticulum]
   Genes: UGT1A5

183. Glucuronosyltransferase (No10)
   1.9399e-07 prot_O60656 [extracellular] + pmet_RE2622R [endoplasmic reticulum] => H+ [endoplasmic reticulum] + UDP [endoplasmic reticulum] + 2-Hydroxyamino-Meiqx-N2-(Beta-1-Glucosiduronyl)-2-Hydroxyamino-3,8-Dimethylimidazo[4,5-F]Quinoxaline [endoplasmic reticulum]
   Genes: UGT1A9

184. Glucuronosyltransferase (No11)
   1.9399e-07 prot_P22309 [extracellular] + pmet_RE2622R [endoplasmic reticulum] => H+ [endoplasmic reticulum] + UDP [endoplasmic reticulum] + 2-Hydroxyamino-Meiqx-N2-(Beta-1-Glucosiduronyl)-2-Hydroxyamino-3,8-Dimethylimidazo[4,5-F]Quinoxaline [endoplasmic reticulum]
   Genes: UGT1A1

185. Glucuronosyltransferase (No12)
   1.9399e-07 prot_Q9HAW8 [extracellular] + pmet_RE2622R [endoplasmic reticulum] => H+ [endoplasmic reticulum] + UDP [endoplasmic reticulum] + 2-Hydroxyamino-Meiqx-N2-(Beta-1-Glucosiduronyl)-2-Hydroxyamino-3,8-Dimethylimidazo[4,5-F]Quinoxaline [endoplasmic reticulum]
   Genes: UGT1A10

186. Glucuronosyltransferase (No13)
   1.9399e-07 prot_P35503 [extracellular] + pmet_RE2622R [endoplasmic reticulum] => H+ [endoplasmic reticulum] + UDP [endoplasmic reticulum] + 2-Hydroxyamino-Meiqx-N2-(Beta-1-Glucosiduronyl)-2-Hydroxyamino-3,8-Dimethylimidazo[4,5-F]Quinoxaline [endoplasmic reticulum]
   Genes: UGT1A3

187. Glucuronosyltransferase (No14)
   1.9399e-07 prot_Q9HAW7 [extracellular] + pmet_RE2622R [endoplasmic reticulum] => H+ [endoplasmic reticulum] + UDP [endoplasmic reticulum] + 2-Hydroxyamino-Meiqx-N2-(Beta-1-Glucosiduronyl)-2-Hydroxyamino-3,8-Dimethylimidazo[4,5-F]Quinoxaline [endoplasmic reticulum]
   Genes: UGT1A7

188. Glucuronosyltransferase (No15)
   1.9399e-07 prot_P22310 [extracellular] + pmet_RE2622R [endoplasmic reticulum] => H+ [endoplasmic reticulum] + UDP [endoplasmic reticulum] + 2-Hydroxyamino-Meiqx-N2-(Beta-1-Glucosiduronyl)-2-Hydroxyamino-3,8-Dimethylimidazo[4,5-F]Quinoxaline [endoplasmic reticulum]
   Genes: UGT1A4

189. P-Cresol Sulfate Formation from P-Cresol (No1)
   PAPS [cytosol] + P-Cresol [cytosol] + 0.0022401 prot_P50225 [extracellular] => PAP [cytosol] + P-Cresol Sulfate [cytosol]
   Genes: SULT1A1

190. Indoxyl Formation from Indole (No1)
   H2O [cytosol] + NADP+ [cytosol] + Indole [cytosol] + 0.00039683 prot_P05181 [extracellular] => 2 H+ [cytosol] + NADPH [cytosol] + Indoxyl [cytosol]
   Genes: CYP2E1

191. Indoxyl Sulfate Formation from Indoxyl (No1)
   PAPS [cytosol] + Indoxyl [cytosol] + 0.0022401 prot_P50225 [extracellular] => PAP [cytosol] + Indoxyl Sulfate [cytosol]
   Genes: SULT1A1

192. Thimet Oligopeptidase, EC 3.4.24.15
   2 H2O + Dynorphin B => dynorphin A-(1-5) + Dynorphin B (10-13) + Dynorphin B (6-9)  (cytosol)

193. Thimet Oligopeptidase (reversible), EC 3.4.24.15
   dynorphin A-(1-5) + Dynorphin B (10-13) + Dynorphin B (6-9) => 2 H2O + Dynorphin B  (cytosol)